One subsystem of BiGGr 562_29139, a genome-scale metabolic model of Escherichia coli (genome 562.29139): 22 reactions and 23 genes.
The model file names no subsystems; reactions are grouped by the subsystem or pathway that their identifiers have in BiGG, VMH, KEGG or MetaCyc, so a group may be only a fragment of its pathway.

reaction | equation | compartment | EC | gene rule | PMID
Tetraacyldisaccharide 4'kinase | ATP(4-) + 2,3,2',3'-tetrakis(3-hydroxytetradecanoyl)-alpha-D-glucosaminyl-1,6-beta-D-glucosamine 1-phosphate(2-) → ADP(3-) + hydron + lipid IVA(4-) | cytosol | 2.7.1.130 | MJBMFKBN_03858 | -
D-glycero-D-manno-hepose 1-phosphate adenyltransferase | ATP(4-) + D-glycero-beta-D-manno-heptose 1-phosphate(2-) + hydron → ADP-D-glycero-beta-D-manno-heptose(2-) + diphosphate(3-) | cytosol | 2.7.7.70 | MJBMFKBN_01528 | -
ADP-D-glycero-D-manno-heptose epimerase | ADP-D-glycero-beta-D-manno-heptose(2-) → ADP-L-glycero-beta-D-manno-heptose(2-) | cytosol | 5.1.3.20 | MJBMFKBN_00961 | -
heptosyltransferase I (LPS core synthesis) | ADP-L-glycero-beta-D-manno-heptose(2-) + (Kdo)2-lipid A(6-) (E. coli) → ADP(3-) + hydron + heptosyl-(KDO)2-lipid A(6-) | cytosol | 2.4 | MJBMFKBN_00959 | -
3-deoxy-D-manno-octulosonic acid transferase | CMP-3-deoxy-beta-D-manno-octulosonate(2-) + lipid IVA(4-) → cytidine 5'-monophosphate(2-) + hydron + (KDO)-lipid IVA(5-) | cytosol | 2.4.99.12 | MJBMFKBN_00947 | -
3-deoxy-D-manno-octulosonic acid transferase | CMP-3-deoxy-beta-D-manno-octulosonate(2-) + (KDO)-lipid IVA(5-) → cytidine 5'-monophosphate(2-) + hydron + (KDO)2-lipid IVA(6-) | cytosol | 2.4.99.13 | MJBMFKBN_00947 | -
sedoheptulose 7-phosphate isomerase | sedoheptulose 7-phosphate(2-) → D-glycero-D-manno-heptose 7-phosphate(2-) | cytosol | 5.3.1.28 | MJBMFKBN_04645 | -
D-glycero-D-manno-heptose 7-phosphate kinase | ATP(4-) + D-glycero-D-manno-heptose 7-phosphate(2-) → ADP(3-) + D-glycero-beta-D-manno-heptose 1,7-bisphosphate(4-) + hydron | cytosol | - | MJBMFKBN_01528 | -
D-glycero-D-manno-heptose 1,7-bisphosphate phosphatase | D-glycero-beta-D-manno-heptose 1,7-bisphosphate(4-) + water → D-glycero-beta-D-manno-heptose 1-phosphate(2-) + hydrogenphosphate | cytosol | - | MJBMFKBN_04665 | -
3-deoxy -D-manno-octulosonic -acid 8-phosphate synthase | aldehydo-D-arabinose 5-phosphate(2-) + water + phosphonatoenolpyruvate → 3-deoxy-alpha-D-manno-2-octulosonate-8-phosphate(3-) + hydrogenphosphate | cytosol | 2.5.1.55 | MJBMFKBN_03506 | -
3-deoxy-manno-octulosonate-8-phosphatase | water + 3-deoxy-alpha-D-manno-2-octulosonate-8-phosphate(3-) → 3-deoxy-alpha-D-manno-oct-2-ulosonate + hydrogenphosphate | cytosol | 3.1.3.45 | MJBMFKBN_01388 | -
3-deoxy-manno-octulosonate cytidylyltransferase | CTP(4-) + 3-deoxy-alpha-D-manno-oct-2-ulosonate → CMP-3-deoxy-beta-D-manno-octulosonate(2-) + diphosphate(3-) | cytosol | 2.7.7.38 | MJBMFKBN_01634 | -
UDP-3-O-acetylglucosamine deacetylase | water + UDP-3-O-[(3R)-3-hydroxytetradecanoyl]-N-acetylglucosamine(2-) → acetate + UDP-3-O-[(3R)-3-hydroxytetradecanoyl]-alpha-D-glucosamine(1-) | cytosol | 3.5.1.108 | MJBMFKBN_04777 | -
lipid A transport via ABC system (periplasm) | ATP(4-) [cytosol] + water [cytosol] + (Kdo)2-lipid A(6-) (E. coli) [cytosol] → ADP(3-) [cytosol] + hydron [cytosol] + (Kdo)2-lipid A(6-) (E. coli) [periplasm] + hydrogenphosphate [cytosol] | several | - | MJBMFKBN_03859 | -
lipid A transport via ABC system (periplasm to extracellular) | ATP(4-) [cytosol] + water [cytosol] + (Kdo)2-lipid A(6-) (E. coli) [periplasm] → ADP(3-) [cytosol] + hydron [cytosol] + (Kdo)2-lipid A(6-) (E. coli) [extracellular space] + hydrogenphosphate [cytosol] | several | - | MJBMFKBN_00248 and MJBMFKBN_00249 and MJBMFKBN_01387 and MJBMFKBN_01385 and MJBMFKBN_01386 and MJBMFKBN_04820 and MJBMFKBN_04283 | -
enterobacterial common antigen transferase (flippase, cytoplasm to periplasm) | alpha-D-FucNAc4-(1->4)-beta-D-ManNAcA-(1->4)-D-GlcNAc-undecaprenyl diphosphate(3-) [cytosol] → alpha-D-FucNAc4-(1->4)-beta-D-ManNAcA-(1->4)-D-GlcNAc-undecaprenyl diphosphate(3-) [periplasm] | several | - | MJBMFKBN_00788 | -
UDP-glucuronate C-4'' decarboxylase | NAD(1-) + UDP-alpha-D-glucuronate(3-) → carbon dioxide + NADH(2-) + UDP-beta-L-threo-pentopyranos-4-ulose(2-) | cytosol | 1.1.1.305 | MJBMFKBN_02432 | -
UDP-4''-ketopentose:UDP-4-amino-4-deoxy-L-arabinose aminotransferase | L-glutamate(1-) + UDP-beta-L-threo-pentopyranos-4-ulose(2-) ⇌ 2-oxoglutarate(2-) + UDP-4-amino-4-deoxy-beta-L-arabinopyranose(1-) | cytosol | 2.6.1.87 | MJBMFKBN_02434 | -
UDP-L-Ara4N formyltransferase | (6R)-10-formyltetrahydrofolate(2-) + UDP-4-amino-4-deoxy-beta-L-arabinopyranose(1-) → hydron + (6S)-5,6,7,8-tetrahydrofolate(2-) + UDP-4-deoxy-4-formamido-beta-L-arabinopyranose(2-) | cytosol | 2.1.2.13 | MJBMFKBN_02432 | -
undecaprenyl phosphate transport (cytoplasm to periplasm) | ditrans,polycis-undecaprenyl phosphate(2-) [periplasm] → ditrans,polycis-undecaprenyl phosphate(2-) [cytosol] | several | - | - | -
KDO(2)-lipid IV A transport via ABC system (periplasm to extracellular) | ATP(4-) [cytosol] + water [cytosol] + (KDO)2-lipid IVA(6-) [periplasm] → ADP(3-) [cytosol] + hydron [cytosol] + (KDO)2-lipid IVA(6-) [extracellular space] + hydrogenphosphate [cytosol] | several | - | MJBMFKBN_00248 and MJBMFKBN_00249 and MJBMFKBN_01387 and MJBMFKBN_01385 and MJBMFKBN_01386 and MJBMFKBN_04820 and MJBMFKBN_04283 | -
3-hydroxybenzoyl-CoA thioesterase | 3-hydroxybenzoyl-CoA(4-) + water → 3-hydroxybenzoic acid + coenzyme A(4-) | cytosol | - | MJBMFKBN_04329 | -

Genes: MJBMFKBN_00947, MJBMFKBN_03858, MJBMFKBN_01634, MJBMFKBN_04665, MJBMFKBN_04645, MJBMFKBN_00961, MJBMFKBN_01528, MJBMFKBN_03506, MJBMFKBN_01388, MJBMFKBN_04777, MJBMFKBN_03859, MJBMFKBN_00788, MJBMFKBN_02432, MJBMFKBN_02434, MJBMFKBN_00959, MJBMFKBN_00248, MJBMFKBN_00249, MJBMFKBN_01387, MJBMFKBN_01385, MJBMFKBN_01386, MJBMFKBN_04820, MJBMFKBN_04283, MJBMFKBN_04329

Subsystem: Lipopolysaccharide Biosynthesis / Recycling